699035.5.PATRIC.KEGGprot.bhi (csbl/cdifficile_diet_interactions): Riboflavin metabolism
Organism: an organism or community that the file does not name
10 reactions and 15 genes.
The model file names no subsystems; reactions are grouped by the subsystem or pathway that their identifiers have in BiGG, VMH, KEGG or MetaCyc, so a group may be only a fragment of its pathway.
Gene identifiers with a prefix, such as fpd:CTM68_09610, appear to be sequence matches in KEGG and can belong to other species.

reaction | equation | compartment | EC | gene rule | PMID
rxn31834_c: 5-amino-6-(5-phosphoribitylamino)uracil phosphatase | 5-Amino-6--5-phosphoribitylaminouracil + H2O → Phosphate + 4--1-D-Ribitylamino-5-aminouracil | cytosol | 3.1.3.-, 3.1.3.104 | fpd:CTM68_09610 or bso:BSNT_06749 or erm:EYR00_04730 or sje:AAV35_001515 or bha:BH0497 or ebm:SG0102_09960 | -
rxn32021_c: 5-amino-6-(D-ribitylamino)uracil butanedionetransferase | 4--1-D-Ribitylamino-5-aminouracil + 3-4-dihydroxy-2-butanone4-phosphate → 6-7-Dimethyl-8--1-D-ribityllumazine + 2 H2O + Phosphate + H+ | cytosol | 2.5.1.78 | cdf:CD630_16970 | -
rxn32591_c: 6,7-Dimethyl-8-(1-D-ribityl)lumazine:6,7-dimethyl-8-(1-D-ribityl) | H+ + 2 6-7-Dimethyl-8--1-D-ribityllumazine → Riboflavin + 4--1-D-Ribitylamino-5-aminouracil | cytosol | 2.5.1.9 | cdf:CD630_16990 | -
rxn32424_c: ATP:riboflavin 5'-phosphotransferase | Riboflavin + ATP ⇌ FMN + ADP | cytosol | 2.7.1.26 | sbr:SY1_23010 or cdf:CD630_13150 or fsa:C5Q98_01020 or fpla:A4U99_08190 | -
rxn33129_c: ATP:FMN adenylyltransferase | ATP + FMN → FAD + PPi | cytosol | 2.7.7.2 | sbr:SY1_23010 or cdf:CD630_13150 or fsa:C5Q98_01020 or fpla:A4U99_08190 | -
rxn38689_c: Fmn Hydrolase | H2O + FMN → Phosphate + H+ + Riboflavin | cytosol | 3.1.3.-, 3.1.3.102, 3.1.3.2 | erm:EYR00_04730 or ebm:SG0102_09960 | -
rxn33143_c: 5-Amino-6-(5-Phosphoribitylamino)Uracil:Nadp+ 1'-Oxidoreductase | NADP + 5-Amino-6--5-phosphoribitylaminouracil ⇌ NADPH + H+ + 5-Amino-6--5-phosphoribosylaminouracil | cytosol | 1.1.1.193 | cdf:CD630_17000 | -
rxn32287_c: GTP 7,8-8,9-dihydrolase (diphosphate-forming) | 3 H2O + GTP → PPi + Formate + 3 H+ + 2,5-Diamino-6-(5'-phosphoribosylamino)-4-pyrimidineone | cytosol | 3.5.4.25 | arn:CGK93_10245 or cdf:CD630_16980 | -
rxn32932_c: 2,5-Diamino-6-hydroxy-4-(5-phosphoribosylamino)-pyrimidine 2-aminohydrolase | 2,5-Diamino-6-(5'-phosphoribosylamino)-4-pyrimidineone + H2O + H+ → 5-Amino-6--5-phosphoribosylaminouracil + NH3 | cytosol | 3.5.4.26 | cdf:CD630_17000 | -
rxn32814_c: 3,4-Dihydroxy-2-butanone 4-phosphate synthase | D-Ribulose5-phosphate → Formate + H+ + 3-4-dihydroxy-2-butanone4-phosphate | cytosol | 4.1.99.12 | cdf:CD630_16980 | -

Genes: cdf:CD630_16970, sbr:SY1_23010, cdf:CD630_13150, fsa:C5Q98_01020, fpla:A4U99_08190, fpd:CTM68_09610, bso:BSNT_06749, erm:EYR00_04730, sje:AAV35_001515, bha:BH0497, ebm:SG0102_09960, cdf:CD630_16990, cdf:CD630_17000, arn:CGK93_10245, cdf:CD630_16980